iAN840m (opencobra/m_model_collection): Transport, extracellular
Organism: an organism or community that the file does not name
55 reactions and 49 genes.
The model file names no subsystems; reactions are grouped by the subsystem or pathway that their identifiers have in BiGG, VMH, KEGG or MetaCyc, so a group may be only a fragment of its pathway.

reaction | equation | compartment | EC | gene rule | PMID
acetaldehyde reversible transport | Acetaldehyde_C2H4O [extra_organism] <=> Acetaldehyde_C2H4O [cytosol] | several | - | gapfilled | -
N acetyl D mannosamine transport via PTS | Phosphoenolpyruvate_C3H2O6P [cytosol] + N Acetyl D mannosamine [extra_organism] => Pyruvate_C3H3O3 [cytosol] + N Acetyl D mannosamine 6 phosphate [cytosol] | several | - | manX1 and manY and manZ and ptsH and ptsI | -
pyruvate reversible transport via proton symport | H_H [extra_organism] + Pyruvate_C3H3O3 [extra_organism] <=> Pyruvate_C3H3O3 [cytosol] + H_H [cytosol] | several | - | gapfilled | -
acetate reversible transport via proton symport | H_H [extra_organism] + Acetate_C2H3O2 [extra_organism] <=> Acetate_C2H3O2 [cytosol] + H_H [cytosol] | several | - | gapfilled | -
L alanine reversible transport via proton symport | L Alanine [extra_organism] + H_H [extra_organism] <=> L Alanine [cytosol] + H_H [cytosol] | several | - | ansP3 | -
choline transport via proton symport, reversible | Choline_C5H14NO [extra_organism] + H_H [extra_organism] <=> H_H [cytosol] + Choline_C5H14NO [cytosol] | several | - | betT2 | -
D lactate transport via proton symport | D Lactate [extra_organism] + H_H [extra_organism] <=> D Lactate [cytosol] + H_H [cytosol] | several | - | ptsG | -
D serine transport via proton symport | H_H [extra_organism] + D Serine [extra_organism] <=> D Serine [cytosol] + H_H [cytosol] | several | - | ansP3 or cycA | -
ethanol reversible transport via proton symport | H_H [extra_organism] + Ethanol_C2H6O [extra_organism] <=> Ethanol_C2H6O [cytosol] + H_H [cytosol] | several | - | gapfilled | -
glycolate transport via proton symport, reversible | H_H [extra_organism] + Glycolate_C2H3O3 [extra_organism] <=> Glycolate_C2H3O3 [cytosol] + H_H [cytosol] | several | - | ptsG | -
glycine reversible transport via proton symport | Glycine_C2H5NO2 [extra_organism] + H_H [extra_organism] <=> H_H [cytosol] + Glycine_C2H5NO2 [cytosol] | several | - | ansP3 or cycA | -
Indole transport via proton symport, reversible | Indole_C8H7N [extra_organism] + H_H [extra_organism] <=> H_H [cytosol] + Indole_C8H7N [cytosol] | several | - | mtr | -
potassium reversible transport via proton symport | potassium_K [extra_organism] + H_H [extra_organism] <=> H_H [cytosol] + potassium_K [cytosol] | several | - | trkH | -
L lactate reversible transport via proton symport | L Lactate [extra_organism] + H_H [extra_organism] <=> L Lactate [cytosol] + H_H [cytosol] | several | - | ptsG | -
L lysine reversible transport via proton symport | L Lysine [extra_organism] + H_H [extra_organism] <=> L Lysine [cytosol] + H_H [cytosol] | several | - | lysP or ansP3 | -
sodium proton antiporter (H:NA is 1:1) | Sodium_Na [cytosol] + H_H [extra_organism] <=> H_H [cytosol] + Sodium_Na [extra_organism] | several | - | chaA | -
phosphate reversible transport via symport | H_H [extra_organism] + Phosphate_HO4P [extra_organism] <=> Phosphate_HO4P [cytosol] + H_H [cytosol] | several | - | pitA | -
uracil transport in via proton symport, reversible | Uracil_C4H4N2O2 [extra_organism] + H_H [extra_organism] <=> H_H [cytosol] + Uracil_C4H4N2O2 [cytosol] | several | - | YP3918 or YP4014 | -
Pantothenate sodium symporter | R Pantothenate [extra_organism] + Sodium_Na [extra_organism] => Sodium_Na [cytosol] + R Pantothenate [cytosol] | several | - | actP or panF or putP2 or putP4 | -
Na+/Proline L symporter | L Proline [extra_organism] + Sodium_Na [extra_organism] => Sodium_Na [cytosol] + L Proline [cytosol] | several | - | actP or panF or putP2 or putP4 | -
L serine via sodium symport | L Serine [extra_organism] + Sodium_Na [extra_organism] => L Serine [cytosol] + Sodium_Na [cytosol] | several | - | sdaC2 or sstT | -
L threonine via sodium symport | L Threonine [extra_organism] + Sodium_Na [extra_organism] => L Threonine [cytosol] + Sodium_Na [cytosol] | several | - | sstT | -
N acetylneuraminate proton symport | N Acetylneuraminate [extra_organism] + H_H [extra_organism] => H_H [cytosol] + N Acetylneuraminate [cytosol] | several | - | nanT | -
L aspartate transport in via proton symport | L Aspartate [extra_organism] + H_H [extra_organism] => H_H [cytosol] + L Aspartate [cytosol] | several | - | gltP | -
Aspartate transport via proton symport (2 H) | L Aspartate [extra_organism] + 2 H_H [extra_organism] => 2 H_H [cytosol] + L Aspartate [cytosol] | several | - | gltP | -
L asparate transport via proton symport (3 H) | L Aspartate [extra_organism] + 3 H_H [extra_organism] => 3 H_H [cytosol] + L Aspartate [cytosol] | several | - | dcuA | -
CO2 transporter via diffusion | CO2_CO2 [extra_organism] <=> CO2_CO2 [cytosol] | several | - | - | -
Carnitine/butyrobetaine_antiporter | gamma butyrobetaine [cytosol] + L Carnitine [extra_organism] => L Carnitine [cytosol] + gamma butyrobetaine [extra_organism] | several | - | betT2 | -
deoxyadenosine transport in via proton symport | Deoxyadenosine_C10H13N5O3 [extra_organism] + H_H [extra_organism] => H_H [cytosol] + Deoxyadenosine_C10H13N5O3 [cytosol] | several | - | nupC1 or nupC2 | -
deoxycytidine transport in via proton symport | Deoxycytidine_C9H13N3O4 [extra_organism] + H_H [extra_organism] => H_H [cytosol] + Deoxycytidine_C9H13N3O4 [cytosol] | several | - | nupC1 or nupC2 | -
deoxyuridine transport in via proton symport | H_H [extra_organism] + Deoxyuridine_C9H12N2O5 [extra_organism] => Deoxyuridine_C9H12N2O5 [cytosol] + H_H [cytosol] | several | - | nupC1 or nupC2 | -
formate transport via diffusion | Formate_CH1O2 [extra_organism] <=> Formate_CH1O2 [cytosol] | several | - | focA | -
Fructose transport via PEP:Pyr PTS (f6p generating) | Phosphoenolpyruvate_C3H2O6P [cytosol] + D Fructose [extra_organism] => Pyruvate_C3H3O3 [cytosol] + D Fructose 6 phosphate [cytosol] | several | - | (fruA and fruB and ptsA) or (fruA and fruB and ptsI) | -
Fumarate transport via proton symport (2 H) | 2 H_H [extra_organism] + Fumarate_C4H2O4 [extra_organism] => Fumarate_C4H2O4 [cytosol] + 2 H_H [cytosol] | several | - | dctA | -
Fumarate transport via proton symport (3 H) | 3 H_H [extra_organism] + Fumarate_C4H2O4 [extra_organism] => Fumarate_C4H2O4 [cytosol] + 3 H_H [cytosol] | several | - | dcuA | -
Glyceraldehyde facilitated diffusion | D Glyceraldehyde [extra_organism] <=> D Glyceraldehyde [cytosol] | several | - | glpF | -
glycerol transport via channel | Glycerol_C3H8O3 [cytosol] <=> Glycerol_C3H8O3 [extra_organism] | several | - | glpF | -
Guanine_transport | Guanine_C5H5N5O [extra_organism] <=> Guanine_C5H5N5O [cytosol] | several | - | gapfilled | -
H2O transport via diffusion | H2O_H2O [extra_organism] <=> H2O_H2O [cytosol] | several | - | - | -
Cob(1)alamin transport via ABC system | H2O_H2O [cytosol] + Cob I alamin [extra_organism] + ATP_C10H12N5O13P3 [cytosol] => Phosphate_HO4P [cytosol] + Cob I alamin [cytosol] + H_H [cytosol] + ADP_C10H12N5O10P2 [cytosol] | several | 3.6.3.33 | btuB and btuC2 and btuD and fecB1 | -
M diaminopimelic acid ABC transport | H2O_H2O [cytosol] + ATP_C10H12N5O13P3 [cytosol] + meso 2 6 Diaminoheptanedioate [extra_organism] => Phosphate_HO4P [cytosol] + meso 2 6 Diaminoheptanedioate [cytosol] + H_H [cytosol] + ADP_C10H12N5O10P2 [cytosol] | several | - | gapfilled | -
maltopentaose transport via ABC system | H2O_H2O [cytosol] + ATP_C10H12N5O13P3 [cytosol] + Maltopentaose_C30H52O26 [extra_organism] => Phosphate_HO4P [cytosol] + Maltopentaose_C30H52O26 [cytosol] + H_H [cytosol] + ADP_C10H12N5O10P2 [cytosol] | several | - | (YP3554 and malE2 and malF7 and malG7 and malF and malG and malK2) or (YP3554 and malE2 and malF7 and malE and malF and malG and malK2) | -
maltotetraose transport via ABC system | H2O_H2O [cytosol] + Maltotetraose_C24H42O21 [extra_organism] + ATP_C10H12N5O13P3 [cytosol] => Phosphate_HO4P [cytosol] + H_H [cytosol] + ADP_C10H12N5O10P2 [cytosol] + Maltotetraose_C24H42O21 [cytosol] | several | 3.6.3 | (YP3554 and malE2 and malF7 and malG7 and malF and malG and malK2) or (YP3554 and malE2 and malF7 and malE and malF and malG and malK2) | -
Hypoxanthine_transport | Hypoxanthine_C5H4N4O [extra_organism] <=> Hypoxanthine_C5H4N4O [cytosol] | several | - | gapfilled | -
Malate transport via proton symport (2 H) | 2 H_H [extra_organism] + L Malate [extra_organism] => L Malate [cytosol] + 2 H_H [cytosol] | several | - | dctA | -
Malate transport via proton symport (3 H) | 3 H_H [extra_organism] + L Malate [extra_organism] => L Malate [cytosol] + 3 H_H [cytosol] | several | - | dcuA | -
melibiose transport in via symport | Melibiose_C12H22O11 [extra_organism] + H_H [extra_organism] => H_H [cytosol] + Melibiose_C12H22O11 [cytosol] | several | - | melB | -
Nicotinic acid uptake | Nicotinate_C6H4NO2 [extra_organism] => Nicotinate_C6H4NO2 [cytosol] | several | - | gapfilled | -
NMN_permease | NMN_C11H14N2O8P [extra_organism] => NMN_C11H14N2O8P [cytosol] | several | - | pnuC | -
o2 transport (diffusion) | O2_O2 [extra_organism] <=> O2_O2 [cytosol] | several | - | - | -
succinate transport via proton symport (2 H) | Succinate_C4H4O4 [extra_organism] + 2 H_H [extra_organism] => 2 H_H [cytosol] + Succinate_C4H4O4 [cytosol] | several | - | dctA | -
Succintate transport via proton symport (3 H) | Succinate_C4H4O4 [extra_organism] + 3 H_H [extra_organism] => 3 H_H [cytosol] + Succinate_C4H4O4 [cytosol] | several | - | dcuA | -
Urea transport via facilitate diffusion | Urea_CH4N2O [extra_organism] <=> Urea_CH4N2O [cytosol] | several | - | YP2473 | -
uridine transport in via proton symport | H_H [extra_organism] + Uridine_C9H12N2O6 [extra_organism] => H_H [cytosol] + Uridine_C9H12N2O6 [cytosol] | several | - | nupC1 or nupC2 | -
xanthine reversible transport | Xanthine_C5H4N4O2 [extra_organism] <=> Xanthine_C5H4N4O2 [cytosol] | several | - | YP3918 or YP4014 | -